A KEGG organism pathway
Organism: Staphylococcus epidermidis SEI (Prokaryotes > Bacteria > Bacilli > Staphylococcus)
Genes are placed on KEGG's reference pathway by orthology. The organism may not use every step.

## Reaction sequence 1
1. Pyruvate => (S)-2-Acetolactate. (S)-2-Acetolactate + CO2 <=> 2 Pyruvate (R00226, EC 2.2.1.6). Catalysed by acetolactate synthase I/II/III large subunit: alsS (DP17_1083), ilvB (DP17_597); acetolactate synthase I/III small subunit: DP17_598.
2. (S)-2-Acetolactate <=> 3-Hydroxy-3-methyl-2-oxobutanoic acid (R05071, EC 1.1.1.86). Catalysed by ketol-acid reductoisomerase: ilvC (DP17_599).
3. 3-Hydroxy-3-methyl-2-oxobutanoic acid => (R)-2,3-Dihydroxy-3-methylbutanoate. (R)-2,3-Dihydroxy-3-methylbutanoate + NADP+ <=> 3-Hydroxy-3-methyl-2-oxobutanoic acid + NADPH + H+ (R04440, EC 1.1.1.86). Catalysed by ketol-acid reductoisomerase: ilvC.
  Alternative to steps 2-3: (S)-2-Acetolactate => (R)-2,3-Dihydroxy-3-methylbutanoate. (R)-2,3-Dihydroxy-3-methylbutanoate + NADP+ <=> (S)-2-Acetolactate + NADPH + H+ (R04439, EC 1.1.1.86). Catalysed by ketol-acid reductoisomerase: ilvC.
4. (R)-2,3-Dihydroxy-3-methylbutanoate => 3-Methyl-2-oxobutanoic acid. (R)-2,3-Dihydroxy-3-methylbutanoate <=> 3-Methyl-2-oxobutanoic acid + H2O (R04441, EC 4.2.1.9). Catalysed by dihydroxy-acid dehydratase: ilvD (DP17_596).
5. 3-Methyl-2-oxobutanoic acid <=> L-Valine. L-Valine + 2-Oxoglutarate <=> 3-Methyl-2-oxobutanoic acid + L-Glutamate (R01214, EC 2.6.1.42). Catalysed by branched-chain amino acid aminotransferase: ilvE (DP17_1628).
6. New starting compound: 2-Oxobutanoate => (S)-2-Aceto-2-hydroxybutanoate. Pyruvate + 2-Oxobutanoate <=> (S)-2-Aceto-2-hydroxybutanoate + CO2 (R08648, EC 2.2.1.6). Catalysed by acetolactate synthase I/II/III large subunit: alsS, ilvB; acetolactate synthase I/III small subunit: DP17_598.
7. (S)-2-Aceto-2-hydroxybutanoate <=> (R)-3-Hydroxy-3-methyl-2-oxopentanoate (R05069, EC 1.1.1.86). Catalysed by ketol-acid reductoisomerase: ilvC.
8. (R)-3-Hydroxy-3-methyl-2-oxopentanoate => (R)-2,3-Dihydroxy-3-methylpentanoate. (R)-2,3-Dihydroxy-3-methylpentanoate + NADP+ <=> (R)-3-Hydroxy-3-methyl-2-oxopentanoate + NADPH + H+ (R05068, EC 1.1.1.86). Catalysed by ketol-acid reductoisomerase: ilvC.
9. (R)-2,3-Dihydroxy-3-methylpentanoate => (S)-3-Methyl-2-oxopentanoic acid. (R)-2,3-Dihydroxy-3-methylpentanoate <=> (S)-3-Methyl-2-oxopentanoic acid + H2O (R05070, EC 4.2.1.9). Catalysed by dihydroxy-acid dehydratase: ilvD.
10. (S)-3-Methyl-2-oxopentanoic acid <=> L-Isoleucine. L-Isoleucine + 2-Oxoglutarate <=> (S)-3-Methyl-2-oxopentanoic acid + L-Glutamate (R02199, EC 2.6.1.42). Catalysed by branched-chain amino acid aminotransferase: ilvE.

## Reaction sequence 2 (genes listed for only part of it)
1. L-Aspartate => 4-Phospho-L-aspartate. ATP + L-Aspartate <=> ADP + 4-Phospho-L-aspartate (R00480, EC 2.7.2.4). Catalysed by aspartate kinase: DP17_2333, DP17_30.
2. 4-Phospho-L-aspartate => L-Aspartate 4-semialdehyde. L-Aspartate 4-semialdehyde + Orthophosphate + NADP+ <=> 4-Phospho-L-aspartate + NADPH + H+ (R02291, EC 1.2.1.11). Catalysed by aspartate-semialdehyde dehydrogenase: asd (DP17_31).
3. L-Aspartate 4-semialdehyde => L-Homoserine. L-Homoserine + NAD+ <=> L-Aspartate 4-semialdehyde + NADH + H+ (R01773, EC 1.1.1.3). Catalysed by homoserine dehydrogenase: DP17_2334. Alternatively: L-Homoserine + NADP+ <=> L-Aspartate 4-semialdehyde + NADPH + H+ (R01775, EC 1.1.1.3). Catalysed by homoserine dehydrogenase: DP17_2334.
4. L-Homoserine => O-Succinyl-L-homoserine. Succinyl-CoA + L-Homoserine <=> CoA + O-Succinyl-L-homoserine (R01777, EC 2.3.1.46). Catalysed by homoserine O-acetyltransferase/O-succinyltransferase: DP17_1387.
5. O-Succinyl-L-homoserine => L-Cystathionine. O-Succinyl-L-homoserine + L-Cysteine <=> L-Cystathionine + Succinate (R03260, EC 2.5.1.48). Catalysed by cystathionine gamma-synthase: DP17_1440.
6. From the product of step 3: L-Homoserine => O-Phospho-L-homoserine. ATP + L-Homoserine <=> ADP + O-Phospho-L-homoserine (R01771, EC 2.7.1.39). Catalysed by homoserine kinase: thrB (DP17_2336).
7. O-Phospho-L-homoserine => L-Cystathionine. Reaction R13363. No gene is listed for this step.
8. L-Cystathionine => L-Homocysteine. L-Cystathionine + H2O <=> L-Homocysteine + Ammonia + Pyruvate (R01286, EC 4.4.1.13). Catalysed by cysteine-S-conjugate beta-lyase: DP17_1439.
9. L-Homocysteine => L-Methionine. 5-Methyltetrahydrofolate + L-Homocysteine <=> Tetrahydrofolate + L-Methionine (R00946, EC 2.1.1.13). Catalysed by methionine synthase / methylenetetrahydrofolate reductase (NADH): DP17_1438. Alternatively: 5-Methyltetrahydropteroyltri-L-glutamate + L-Homocysteine <=> Tetrahydropteroyltri-L-glutamate + L-Methionine (R04405, EC 2.1.1.14). Catalysed by 5-methyltetrahydropteroyltriglutamate--homocysteine methyltransferase: metE (DP17_1437).

## Reaction sequence 3
1. Phosphoenolpyruvate + D-Erythrose 4-phosphate => 2-Dehydro-3-deoxy-D-arabino-heptonate 7-phosphate. Phosphoenolpyruvate + D-Erythrose 4-phosphate + H2O <=> 2-Dehydro-3-deoxy-D-arabino-heptonate 7-phosphate + Orthophosphate (R01826, EC 2.5.1.54). Catalysed by 3-deoxy-7-phosphoheptulonate synthase / chorismate mutase: aroA (DP17_362).
2. 2-Dehydro-3-deoxy-D-arabino-heptonate 7-phosphate => 3-Dehydroquinate. 2-Dehydro-3-deoxy-D-arabino-heptonate 7-phosphate <=> 3-Dehydroquinate + Orthophosphate (R03083, EC 4.2.3.4). Catalysed by 3-dehydroquinate synthase: aroB (DP17_117).
3. 3-Dehydroquinate => 3-Dehydroshikimate. 3-Dehydroquinate <=> 3-Dehydroshikimate + H2O (R03084, EC 4.2.1.10). Catalysed by 3-dehydroquinate dehydratase I: aroD (DP17_1888).
4. 3-Dehydroshikimate => Shikimate. Shikimate + NADP+ <=> 3-Dehydroshikimate + NADPH + H+ (R02413, EC 1.1.1.25). Catalysed by shikimate dehydrogenase: aroE (DP17_239).
5. Shikimate => Shikimate 3-phosphate. ATP + Shikimate <=> ADP + Shikimate 3-phosphate (R02412, EC 2.7.1.71). Catalysed by shikimate kinase: DP17_181.
6. Shikimate 3-phosphate => 5-O-(1-Carboxyvinyl)-3-phosphoshikimate. Phosphoenolpyruvate + Shikimate 3-phosphate <=> Orthophosphate + 5-O-(1-Carboxyvinyl)-3-phosphoshikimate (R03460, EC 2.5.1.19). Catalysed by 3-phosphoshikimate 1-carboxyvinyltransferase: aroA (DP17_116).
7. 5-O-(1-Carboxyvinyl)-3-phosphoshikimate => Chorismate. 5-O-(1-Carboxyvinyl)-3-phosphoshikimate <=> Chorismate + Orthophosphate (R01714, EC 4.2.3.5). Catalysed by chorismate synthase: aroC (DP17_118).

## Reaction sequence 4
1. Glycerone phosphate <=> D-Glyceraldehyde 3-phosphate. D-Glyceraldehyde 3-phosphate <=> Glycerone phosphate (R01015, EC 5.3.1.1). Catalysed by triosephosphate isomerase (TIM): tpiA (DP17_1856).
2. D-Glyceraldehyde 3-phosphate <=> 3-Phospho-D-glyceroyl phosphate. D-Glyceraldehyde 3-phosphate + Orthophosphate + NAD+ <=> 3-Phospho-D-glyceroyl phosphate + NADH + H+ (R01061, EC 1.2.1.12, 1.2.1.59). Catalysed by glyceraldehyde 3-phosphate dehydrogenase (phosphorylating): gap (DP17_1854); glyceraldehyde-3-phosphate dehydrogenase (NAD(P)+) (phosphorylating): gap (DP17_317). Alternatively: D-Glyceraldehyde 3-phosphate + Orthophosphate + NADP+ <=> 3-Phospho-D-glyceroyl phosphate + NADPH + H+ (R01063, EC 1.2.1.59). Catalysed by glyceraldehyde-3-phosphate dehydrogenase (NAD(P)+) (phosphorylating): gap.
3. 3-Phospho-D-glyceroyl phosphate <=> 3-Phospho-D-glycerate. ATP + 3-Phospho-D-glycerate <=> ADP + 3-Phospho-D-glyceroyl phosphate (R01512, EC 2.7.2.3). Catalysed by phosphoglycerate kinase: pgk (DP17_1855).
4. 3-Phospho-D-glycerate <=> 2-Phospho-D-glycerate. 2-Phospho-D-glycerate <=> 3-Phospho-D-glycerate (R01518, EC 5.4.2.11, 5.4.2.12). Catalysed by 2,3-bisphosphoglycerate-dependent phosphoglycerate mutase: DP17_1453, gpmA (DP17_941); 2,3-bisphosphoglycerate-independent phosphoglycerate mutase: gpmI (DP17_1857).
5. 2-Phospho-D-glycerate <=> Phosphoenolpyruvate. 2-Phospho-D-glycerate <=> Phosphoenolpyruvate + H2O (R00658, EC 4.2.1.11). Catalysed by enolase 1/2/3: eno (DP17_1858).
6. Phosphoenolpyruvate => Pyruvate. ATP + Pyruvate <=> ADP + Phosphoenolpyruvate (R00200, EC 2.7.1.40). Catalysed by pyruvate kinase: pyk (DP17_327).

## Reaction sequence 5
1. Chorismate => Anthranilate. Chorismate + Ammonia <=> Anthranilate + Pyruvate + H2O (R00985, EC 4.1.3.27). Catalysed by anthranilate synthase component I: DP17_3; anthranilate synthase component II: DP17_4. Alternatively: Chorismate + L-Glutamine <=> Anthranilate + Pyruvate + L-Glutamate (R00986, EC 4.1.3.27). Catalysed by anthranilate synthase component I: DP17_3; anthranilate synthase component II: DP17_4.
2. Anthranilate => N-(5-Phospho-D-ribosyl)anthranilate. N-(5-Phospho-D-ribosyl)anthranilate + Diphosphate <=> Anthranilate + 5-Phospho-alpha-D-ribose 1-diphosphate (R01073, EC 2.4.2.18). Catalysed by anthranilate phosphoribosyltransferase: trpD (DP17_5).
3. N-(5-Phospho-D-ribosyl)anthranilate <=> 1-(2-Carboxyphenylamino)-1-deoxy-D-ribulose 5-phosphate (R03509, EC 5.3.1.24). Catalysed by phosphoribosylanthranilate isomerase: DP17_7.
4. 1-(2-Carboxyphenylamino)-1-deoxy-D-ribulose 5-phosphate => Indoleglycerol phosphate. 1-(2-Carboxyphenylamino)-1-deoxy-D-ribulose 5-phosphate <=> Indoleglycerol phosphate + CO2 + H2O (R03508, EC 4.1.1.48). Catalysed by indole-3-glycerol phosphate synthase: DP17_6.
5. Indoleglycerol phosphate => L-Tryptophan. L-Serine + Indoleglycerol phosphate <=> L-Tryptophan + D-Glyceraldehyde 3-phosphate + H2O (R02722, EC 4.2.1.20). Catalysed by tryptophan synthase alpha chain: trpA (DP17_9); tryptophan synthase beta chain: trpB (DP17_8).

## Reaction sequence 6
1. L-Glutamate => N-Acetyl-L-glutamate. Acetyl-CoA + L-Glutamate <=> CoA + N-Acetyl-L-glutamate (R00259, EC 2.3.1.1). Catalysed by glutamate N-acetyltransferase / amino-acid N-acetyltransferase: argJ (DP17_170).
2. N-Acetyl-L-glutamate => N-Acetyl-L-glutamate 5-phosphate. ATP + N-Acetyl-L-glutamate <=> ADP + N-Acetyl-L-glutamate 5-phosphate (R02649, EC 2.7.2.8). Catalysed by acetylglutamate kinase: argB (DP17_169).
3. N-Acetyl-L-glutamate 5-phosphate => N-Acetyl-L-glutamate 5-semialdehyde. N-Acetyl-L-glutamate 5-semialdehyde + Orthophosphate + NADP+ <=> N-Acetyl-L-glutamate 5-phosphate + NADPH + H+ (R03443, EC 1.2.1.38). Catalysed by N-acetyl-gamma-glutamyl-phosphate reductase: argC (DP17_171).
4. N-Acetyl-L-glutamate 5-semialdehyde => N-Acetylornithine. N-Acetylornithine + 2-Oxoglutarate <=> N-Acetyl-L-glutamate 5-semialdehyde + L-Glutamate (R02283, EC 2.6.1.11). Catalysed by acetylornithine/N-succinyldiaminopimelate aminotransferase: argD (DP17_168).
5. N-Acetylornithine => L-Ornithine. N-Acetylornithine + L-Glutamate <=> L-Ornithine + N-Acetyl-L-glutamate (R02282, EC 2.3.1.35). Catalysed by glutamate N-acetyltransferase / amino-acid N-acetyltransferase: argJ.

## Reaction sequence 7
1. D-Fructose 6-phosphate + D-Glyceraldehyde 3-phosphate <=> D-Erythrose 4-phosphate + D-Xylulose 5-phosphate (R01067, EC 2.2.1.1). Catalysed by transketolase: tkt (DP17_2349).
2. D-Erythrose 4-phosphate + D-Fructose 6-phosphate <=> Sedoheptulose 7-phosphate + D-Glyceraldehyde 3-phosphate. Sedoheptulose 7-phosphate + D-Glyceraldehyde 3-phosphate <=> D-Erythrose 4-phosphate + D-Fructose 6-phosphate (R08575, EC 2.2.1.2). Catalysed by transaldolase: DP17_401.
3. Sedoheptulose 7-phosphate + D-Glyceraldehyde 3-phosphate <=> D-Ribose 5-phosphate + D-Xylulose 5-phosphate (R01641, EC 2.2.1.1). Catalysed by transketolase: tkt.
4. D-Xylulose 5-phosphate <=> D-Ribulose 5-phosphate. D-Ribulose 5-phosphate <=> D-Xylulose 5-phosphate (R01529, EC 5.1.3.1). Catalysed by ribulose-phosphate 3-epimerase: rpe (DP17_2228).
5. D-Ribulose 5-phosphate <=> D-Ribose 5-phosphate. D-Ribose 5-phosphate <=> D-Ribulose 5-phosphate (R01056, EC 5.3.1.6). Catalysed by ribose 5-phosphate isomerase A: rpiA (DP17_864).

## Reaction sequence 8
1. D-Ribulose 5-phosphate + Formaldehyde <=> D-arabino-Hex-3-ulose 6-phosphate (R05338, EC 4.1.2.43). Catalysed by 3-hexulose-6-phosphate synthase: hxlA (DP17_1647).
2. D-arabino-Hex-3-ulose 6-phosphate <=> D-Fructose 6-phosphate (R05339, EC 5.3.1.27). Catalysed by 6-phospho-3-hexuloisomerase: hxlB (DP17_1648).
3. D-Fructose 6-phosphate <=> D-Fructose 1,6-bisphosphate. ATP + D-Fructose 6-phosphate <=> ADP + D-Fructose 1,6-bisphosphate (R00756, EC 2.7.1.11). Catalysed by 6-phosphofructokinase 1: pfkA (DP17_328).
4. D-Fructose 1,6-bisphosphate <=> D-Glyceraldehyde 3-phosphate. D-Fructose 1,6-bisphosphate <=> Glycerone phosphate + D-Glyceraldehyde 3-phosphate (R01068, EC 4.1.2.13). Catalysed by fructose-bisphosphate aldolase, class I: fda (DP17_1093); fructose-bisphosphate aldolase, class II: fba (DP17_668).

## Reaction sequence 9
1. Oxaloacetate + Acetyl-CoA => Citrate. Citrate + CoA <=> Acetyl-CoA + H2O + Oxaloacetate (R00351, EC 2.3.3.1, 2.3.3.5). Catalysed by citrate synthase: citZ (DP17_325).
2. Citrate => Isocitrate. Citrate <=> cis-Aconitate + H2O (R01325, EC 4.2.1.3). Catalysed by aconitate hydratase: acnA (DP17_2356). Then: Isocitrate <=> cis-Aconitate + H2O (R01900, EC 4.2.1.3). Catalysed by aconitate hydratase: acnA. Alternatively: Citrate <=> Isocitrate (R01324, EC 4.2.1.3). Catalysed by aconitate hydratase: acnA.
3. Isocitrate => 2-Oxoglutarate. Isocitrate + NADP+ <=> Oxalosuccinate + NADPH + H+ (R01899, EC 1.1.1.42). Catalysed by isocitrate dehydrogenase: icd (DP17_324). Then: Oxalosuccinate <=> 2-Oxoglutarate + CO2 (R00268, EC 1.1.1.42). Catalysed by isocitrate dehydrogenase: icd. Alternatively: Isocitrate + NADP+ <=> 2-Oxoglutarate + CO2 + NADPH + H+ (R00267, EC 1.1.1.42). Catalysed by isocitrate dehydrogenase: icd.

## Reaction sequence 10
1. Carbamoyl phosphate + L-Ornithine => L-Citrulline. Carbamoyl phosphate + L-Ornithine <=> Orthophosphate + L-Citrulline (R01398, EC 2.1.3.3). Catalysed by ornithine carbamoyltransferase: argF (DP17_1148), argF (DP17_1239), argF (DP17_1354).
2. L-Citrulline + L-Aspartate => N-(L-Arginino)succinate. ATP + L-Citrulline + L-Aspartate <=> AMP + Diphosphate + N-(L-Arginino)succinate (R01954, EC 6.3.4.5). Catalysed by argininosuccinate synthase: argG (DP17_1951).
3. N-(L-Arginino)succinate => L-Arginine + Fumarate. N-(L-Arginino)succinate <=> Fumarate + L-Arginine (R01086, EC 4.3.2.1). Catalysed by argininosuccinate lyase: argH (DP17_1950).

## Reaction sequence 11
1. L-Serine => O-Acetyl-L-serine. L-Serine + Acetyl-CoA <=> O-Acetyl-L-serine + CoA (R00586, EC 2.3.1.30). Catalysed by serine O-acetyltransferase: cysE (DP17_1603).
2. O-Acetyl-L-serine + Hydrogen sulfide => L-Cysteine. O-Acetyl-L-serine + Hydrogen sulfide <=> L-Cysteine + Acetate (R00897, EC 2.5.1.47). Catalysed by cysteine synthase: cysK (DP17_1571).

## Reaction sequence 12 (genes listed for only part of it)
1. L-Aspartate => 4-Phospho-L-aspartate. Reaction R00480 (DP17_2333, DP17_30), as in step 1 of reaction sequence 2.
2. 4-Phospho-L-aspartate => L-Aspartate 4-semialdehyde. Reaction R02291 (asd), as in step 2 of reaction sequence 2.
3. L-Aspartate 4-semialdehyde => (2S,4S)-4-Hydroxy-2,3,4,5-tetrahydrodipicolinate. L-Aspartate 4-semialdehyde + Pyruvate <=> (2S,4S)-4-Hydroxy-2,3,4,5-tetrahydrodipicolinate + H2O (R10147, EC 4.3.3.7). Catalysed by 4-hydroxy-tetrahydrodipicolinate synthase: dapA (DP17_32).
4. (2S,4S)-4-Hydroxy-2,3,4,5-tetrahydrodipicolinate => 2,3,4,5-Tetrahydrodipicolinate. 2,3,4,5-Tetrahydrodipicolinate + NAD+ + H2O <=> (2S,4S)-4-Hydroxy-2,3,4,5-tetrahydrodipicolinate + NADH + H+ (R04198, EC 1.17.1.8). Catalysed by 4-hydroxy-tetrahydrodipicolinate reductase: dapB (DP17_33). Alternatively: 2,3,4,5-Tetrahydrodipicolinate + NADP+ + H2O <=> (2S,4S)-4-Hydroxy-2,3,4,5-tetrahydrodipicolinate + NADPH + H+ (R04199, EC 1.17.1.8). Catalysed by 4-hydroxy-tetrahydrodipicolinate reductase: dapB.
5. 2,3,4,5-Tetrahydrodipicolinate => N-Acetyl-L-2-amino-6-oxopimelate. 2,3,4,5-Tetrahydrodipicolinate + Acetyl-CoA + H2O <=> N-Acetyl-L-2-amino-6-oxopimelate + CoA (R04364, EC 2.3.1.89). Catalysed by tetrahydrodipicolinate N-acetyltransferase: dapD (DP17_34).
6. N-Acetyl-L-2-amino-6-oxopimelate => N6-Acetyl-LL-2,6-diaminoheptanedioate. N6-Acetyl-LL-2,6-diaminoheptanedioate + 2-Oxoglutarate <=> N-Acetyl-L-2-amino-6-oxopimelate + L-Glutamate (R04467, EC 2.6.1.-). Catalysed by aminotransferase: DP17_2080.
7. N6-Acetyl-LL-2,6-diaminoheptanedioate => LL-2,6-Diaminoheptanedioate. Reaction R02733. No gene is listed for this step.
8. LL-2,6-Diaminoheptanedioate => meso-2,6-Diaminoheptanedioate. Reaction R02735. No gene is listed for this step.
9. meso-2,6-Diaminoheptanedioate => L-Lysine. meso-2,6-Diaminoheptanedioate <=> L-Lysine + CO2 (R00451, EC 4.1.1.20). Catalysed by diaminopimelate decarboxylase: lysA (DP17_37).

## Reaction sequence 13 (genes listed for only part of it)
1. L-Aspartate => 4-Phospho-L-aspartate. Reaction R00480 (DP17_2333, DP17_30), as in step 1 of reaction sequence 2.
2. 4-Phospho-L-aspartate => L-Aspartate 4-semialdehyde. Reaction R02291 (asd), as in step 2 of reaction sequence 2.
3. L-Aspartate 4-semialdehyde => (2S,4S)-4-Hydroxy-2,3,4,5-tetrahydrodipicolinate. Reaction R10147 (dapA), as in step 3 of reaction sequence 12.
4. (2S,4S)-4-Hydroxy-2,3,4,5-tetrahydrodipicolinate => 2,3,4,5-Tetrahydrodipicolinate. Reaction R04198 (dapB), as in step 4 of reaction sequence 12. Alternatively: Reaction R04199 (dapB), as in step 4 of reaction sequence 12.
5. 2,3,4,5-Tetrahydrodipicolinate => N-Succinyl-2-L-amino-6-oxoheptanedioate. Reaction R04365. No gene is listed for this step.
6. N-Succinyl-2-L-amino-6-oxoheptanedioate => N-Succinyl-LL-2,6-diaminoheptanedioate. N-Succinyl-LL-2,6-diaminoheptanedioate + 2-Oxoglutarate <=> N-Succinyl-2-L-amino-6-oxoheptanedioate + L-Glutamate (R04475, EC 2.6.1.17). Catalysed by acetylornithine/N-succinyldiaminopimelate aminotransferase: argD.
7. N-Succinyl-LL-2,6-diaminoheptanedioate => LL-2,6-Diaminoheptanedioate. N-Succinyl-LL-2,6-diaminoheptanedioate + H2O <=> Succinate + LL-2,6-Diaminoheptanedioate (R02734, EC 3.5.1.18). Catalysed by succinyl-diaminopimelate desuccinylase: DP17_1152, DP17_1252, DP17_375.
8. LL-2,6-Diaminoheptanedioate => meso-2,6-Diaminoheptanedioate. Reaction R02735. No gene is listed for this step.
9. meso-2,6-Diaminoheptanedioate => L-Lysine. Reaction R00451 (lysA), as in step 9 of reaction sequence 12.

## Reaction sequence 14 (genes listed for only part of it)
1. 5-Phospho-alpha-D-ribose 1-diphosphate => 1-(5-Phospho-D-ribosyl)-ATP. 1-(5-Phospho-D-ribosyl)-ATP + Diphosphate <=> ATP + 5-Phospho-alpha-D-ribose 1-diphosphate (R01071, EC 2.4.2.17). Catalysed by ATP phosphoribosyltransferase: hisG (DP17_1199).
2. 1-(5-Phospho-D-ribosyl)-ATP => Phosphoribosyl-AMP. 1-(5-Phospho-D-ribosyl)-ATP + H2O <=> Phosphoribosyl-AMP + Diphosphate (R04035, EC 3.6.1.31). Catalysed by phosphoribosyl-AMP cyclohydrolase / phosphoribosyl-ATP pyrophosphohydrolase: hisE (DP17_1193).
3. Phosphoribosyl-AMP => 5-(5-Phospho-D-ribosylaminoformimino)-1-(5-phosphoribosyl)-imidazole-4-carboxamide. Phosphoribosyl-AMP + H2O <=> 5-(5-Phospho-D-ribosylaminoformimino)-1-(5-phosphoribosyl)-imidazole-4-carboxamide (R04037, EC 3.5.4.19). Catalysed by phosphoribosyl-AMP cyclohydrolase / phosphoribosyl-ATP pyrophosphohydrolase: hisE.
4. 5-(5-Phospho-D-ribosylaminoformimino)-1-(5-phosphoribosyl)-imidazole-4-carboxamide <=> N-(5'-Phospho-D-1'-ribulosylformimino)-5-amino-1-(5''-phospho-D-ribosyl)-4-imidazolecarboxamide (R04640, EC 5.3.1.16). Catalysed by phosphoribosylformimino-5-aminoimidazole carboxamide ribotide isomerase: hisA (DP17_1195).
5. N-(5'-Phospho-D-1'-ribulosylformimino)-5-amino-1-(5''-phospho-D-ribosyl)-4-imidazolecarboxamide => D-erythro-1-(Imidazol-4-yl)glycerol 3-phosphate. N-(5'-Phospho-D-1'-ribulosylformimino)-5-amino-1-(5''-phospho-D-ribosyl)-4-imidazolecarboxamide + L-Glutamine <=> D-erythro-1-(Imidazol-4-yl)glycerol 3-phosphate + 1-(5'-Phosphoribosyl)-5-amino-4-imidazolecarboxamide + L-Glutamate (R04558, EC 4.3.2.10). Catalysed by imidazole glycerol-phosphate synthase subunit HisF: hisF (DP17_1194); imidazole glycerol-phosphate synthase subunit HisH: hisH (DP17_1196).
6. D-erythro-1-(Imidazol-4-yl)glycerol 3-phosphate => 3-(Imidazol-4-yl)-2-oxopropyl phosphate. D-erythro-1-(Imidazol-4-yl)glycerol 3-phosphate <=> 3-(Imidazol-4-yl)-2-oxopropyl phosphate + H2O (R03457, EC 4.2.1.19). Catalysed by imidazoleglycerol-phosphate dehydratase: DP17_1197.
7. 3-(Imidazol-4-yl)-2-oxopropyl phosphate => L-Histidinol phosphate. L-Histidinol phosphate + 2-Oxoglutarate <=> 3-(Imidazol-4-yl)-2-oxopropyl phosphate + L-Glutamate (R03243, EC 2.6.1.9). Catalysed by histidinol-phosphate aminotransferase: hisC (DP17_1799).
8. L-Histidinol phosphate => L-Histidinol. Reaction R03013. No gene is listed for this step.
9. L-Histidinol => L-Histidinal. L-Histidinol + NAD+ <=> L-Histidinal + NADH + H+ (R03012, EC 1.1.1.23). Catalysed by histidinol dehydrogenase: hisD (DP17_1198).
10. L-Histidinal => L-Histidine. L-Histidinal + H2O + NAD+ <=> L-Histidine + NADH + H+ (R01163, EC 1.1.1.23). Catalysed by histidinol dehydrogenase: hisD.

## Reaction sequence 15 (genes listed for only part of it)
1. L-Methionine => S-Adenosyl-L-methionine. Orthophosphate + Diphosphate + S-Adenosyl-L-methionine <=> ATP + L-Methionine + H2O (R00177, EC 2.5.1.6). Catalysed by S-adenosylmethionine synthetase: metK (DP17_409).
2. S-Adenosyl-L-methionine => S-Adenosyl-L-homocysteine. Reaction R10404. No gene is listed for this step.
3. S-Adenosyl-L-homocysteine => S-Ribosyl-L-homocysteine. S-Adenosyl-L-homocysteine + H2O <=> S-Ribosyl-L-homocysteine + Adenine (R00194, EC 3.2.2.9). Catalysed by adenosylhomocysteine nucleosidase: mtnN (DP17_242).
4. S-Ribosyl-L-homocysteine => L-Homocysteine. S-Ribosyl-L-homocysteine <=> (S)-4,5-Dihydroxypentane-2,3-dione + L-Homocysteine (R01291, EC 4.4.1.21). Catalysed by S-ribosylhomocysteine lyase: luxS (DP17_678).
5. L-Homocysteine => L-Cystathionine. O-Acetyl-L-serine + L-Homocysteine <=> L-Cystathionine + Acetate (R10305, EC 2.5.1.134). Catalysed by cystathionine beta-synthase (O-acetyl-L-serine): DP17_1514.
6. L-Cystathionine => L-Cysteine. L-Cystathionine + H2O <=> L-Cysteine + Ammonia + 2-Oxobutanoate (R01001, EC 4.4.1.1). Catalysed by cystathionine gamma-lyase / homocysteine desulfhydrase: DP17_1515.

## Reaction sequence 16
1. Chorismate <=> Prephenate (R01715, EC 5.4.99.5). Catalysed by chorismate mutase: DP17_282; 3-deoxy-7-phosphoheptulonate synthase / chorismate mutase: aroA.
2. Prephenate => Phenylpyruvate. Prephenate <=> Phenylpyruvate + H2O + CO2 (R01373, EC 4.2.1.51). Catalysed by prephenate dehydratase: DP17_543.
3. Phenylpyruvate => L-Phenylalanine. L-Phenylalanine + 2-Oxoglutarate <=> Phenylpyruvate + L-Glutamate (R00694, EC 2.6.1.9). Catalysed by histidinol-phosphate aminotransferase: hisC.

## Reaction sequence 17
1. Chorismate => Prephenate. Reaction R01715 (DP17_282, aroA), as in step 1 of reaction sequence 16.
2. Prephenate => 3-(4-Hydroxyphenyl)pyruvate. Prephenate + NAD+ <=> 3-(4-Hydroxyphenyl)pyruvate + CO2 + NADH + H+ (R01728, EC 1.3.1.12). Catalysed by prephenate dehydrogenase: DP17_2.
3. 3-(4-Hydroxyphenyl)pyruvate => L-Tyrosine. L-Tyrosine + 2-Oxoglutarate <=> 3-(4-Hydroxyphenyl)pyruvate + L-Glutamate (R00734, EC 2.6.1.9). Catalysed by histidinol-phosphate aminotransferase: hisC.

## Reaction sequence 18 (genes listed for only part of it)
1. Pyruvate => (R)-2-Methylmalate. Reaction R07399. No gene is listed for this step.
2. (R)-2-Methylmalate => 2-Methylmaleate. (R)-2-Methylmalate <=> 2-Methylmaleate + H2O (R03896, EC 4.2.1.35). Catalysed by 3-isopropylmalate/(R)-2-methylmalate dehydratase large subunit: leuC (DP17_602); 3-isopropylmalate/(R)-2-methylmalate dehydratase small subunit: leuD (DP17_603).
3. 2-Methylmaleate => D-erythro-3-Methylmalate. 2-Methylmaleate + H2O <=> D-erythro-3-Methylmalate (R03898, EC 4.2.1.35). Catalysed by 3-isopropylmalate/(R)-2-methylmalate dehydratase large subunit: leuC; 3-isopropylmalate/(R)-2-methylmalate dehydratase small subunit: leuD.
4. D-erythro-3-Methylmalate => 2-Oxobutanoate. 2-Oxobutanoate + CO2 + NADH + H+ <=> D-erythro-3-Methylmalate + NAD+ (R00994, EC 1.1.1.85). Catalysed by 3-isopropylmalate dehydrogenase: leuB (DP17_601).

## Further reactions
  L-Threonine => 2-Oxobutanoate. L-Threonine <=> 2-Oxobutanoate + Ammonia (R00996, EC 4.3.1.19). Catalysed by threonine dehydratase: ilvA (DP17_604).
  O-Phospho-L-homoserine => L-Threonine. O-Phospho-L-homoserine + H2O <=> L-Threonine + Orthophosphate (R01466, EC 4.2.3.1). Catalysed by threonine synthase: thrC (DP17_2335).
  (S)-1-Pyrroline-5-carboxylate => L-Proline. L-Proline + NADP+ <=> (S)-1-Pyrroline-5-carboxylate + NADPH + H+ (R01251, EC 1.5.1.2). Catalysed by pyrroline-5-carboxylate reductase: proC (DP17_146).
  3-Phospho-D-glycerate <=> 3-Phosphonooxypyruvate. 3-Phospho-D-glycerate + NAD+ <=> 3-Phosphonooxypyruvate + NADH + H+ (R01513, EC 1.1.1.95). Catalysed by D-3-phosphoglycerate dehydrogenase / 2-oxoglutarate reductase: serA (DP17_353).
  L-Arogenate => L-Phenylalanine. L-Arogenate <=> L-Phenylalanine + H2O + CO2 (R00691, EC 4.2.1.51). Catalysed by prephenate dehydratase: DP17_543.
  D-Ribose 5-phosphate => 5-Phospho-alpha-D-ribose 1-diphosphate. ATP + D-Ribose 5-phosphate <=> AMP + 5-Phospho-alpha-D-ribose 1-diphosphate (R01049, EC 2.7.6.1). Catalysed by ribose-phosphate pyrophosphokinase: prs (DP17_1558).
  Pyruvate => Oxaloacetate. ATP + Pyruvate + HCO3- <=> ADP + Orthophosphate + Oxaloacetate (R00344, EC 6.4.1.1). Catalysed by pyruvate carboxylase: pyc (DP17_2147).
  3-Methyl-2-oxobutanoic acid => alpha-Isopropylmalate. alpha-Isopropylmalate + CoA <=> Acetyl-CoA + 3-Methyl-2-oxobutanoic acid + H2O (R01213, EC 2.3.3.13). Catalysed by 2-isopropylmalate synthase: leuA (DP17_600).
  alpha-Isopropylmalate => (2R,3S)-3-Isopropylmalate. (2R,3S)-3-Isopropylmalate <=> alpha-Isopropylmalate (R10170, EC 4.2.1.33). Catalysed by 3-isopropylmalate/(R)-2-methylmalate dehydratase large subunit: leuC; 3-isopropylmalate/(R)-2-methylmalate dehydratase small subunit: leuD.
  (2R,3S)-3-Isopropylmalate => 4-Methyl-2-oxopentanoate. (2R,3S)-3-Isopropylmalate + NAD+ <=> 4-Methyl-2-oxopentanoate + CO2 + NADH + H+ (R10052, EC 1.1.1.85). Catalysed by 3-isopropylmalate dehydrogenase: leuB.
  L-Glutamate => L-Glutamine. ATP + L-Glutamate + Ammonia <=> ADP + Orthophosphate + L-Glutamine (R00253, EC 6.3.1.2). Catalysed by glutamine synthetase: glnA (DP17_2315).
  L-Glutamine => L-Glutamate. 2 L-Glutamate + NADP+ <=> L-Glutamine + 2-Oxoglutarate + NADPH + H+ (R00114, EC 1.4.1.13). Catalysed by glutamate synthase (NADPH) large chain: DP17_1526; glutamate synthase (NADPH) small chain: gltD (DP17_1527).
  L-Threonine <=> Glycine. L-Threonine <=> Glycine + Acetaldehyde (R00751, EC 4.1.2.48). Catalysed by threonine aldolase: DP17_2322.
  Glycine <=> L-Serine. 5,10-Methylenetetrahydrofolate + Glycine + H2O <=> Tetrahydrofolate + L-Serine (R00945, EC 2.1.2.1). Catalysed by glycine hydroxymethyltransferase: glyA (DP17_655).
  L-Serine => Pyruvate. L-Serine <=> Pyruvate + Ammonia (R00220, EC 4.3.1.17, 4.3.1.19). Catalysed by L-serine dehydratase: sdaAB (DP17_1021), sdaAA (DP17_1022); threonine dehydratase: ilvA.
  (S)-1-Pyrroline-5-carboxylate => L-Proline. L-Proline + NAD+ <=> (S)-1-Pyrroline-5-carboxylate + NADH + H+ (R01248, EC 1.5.1.2). Catalysed by pyrroline-5-carboxylate reductase: proC.
  O-Phospho-L-serine => L-Cysteine. O-Phospho-L-serine + Hydrogen sulfide <=> L-Cysteine + Orthophosphate (R07274, EC 2.5.1.47). Catalysed by cysteine synthase: cysK.
  L-Histidinol => L-Histidine. L-Histidinol + 2 NAD+ + H2O <=> L-Histidine + 2 NADH + 2 H+ (R01158, EC 1.1.1.23). Catalysed by histidinol dehydrogenase: hisD.
  L-Leucine <=> 4-Methyl-2-oxopentanoate. L-Leucine + 2-Oxoglutarate <=> 4-Methyl-2-oxopentanoate + L-Glutamate (R01090, EC 2.6.1.42). Catalysed by branched-chain amino acid aminotransferase: ilvE.

Name of this pathway: Biosynthesis of amino acids - Staphylococcus epidermidis SEI
KEGG pathway seps01230
Class: Pathway map

## Modules complete in this genome
  Valine/isoleucine biosynthesis, pyruvate => valine / 2-oxobutanoate => isoleucine (M00019)
  Cysteine biosynthesis, serine => cysteine (M00021)
  Shikimate pathway, phosphoenolpyruvate + erythrose-4P => chorismate (M00022)
  Tryptophan biosynthesis, chorismate => tryptophan (M00023)
  Ornithine biosynthesis, glutamate => ornithine (M00028)
  Formaldehyde assimilation, ribulose monophosphate pathway (M00345)
  Citrate cycle, first carbon oxidation, oxaloacetate => 2-oxoglutarate (M00010)
  Glycolysis, core module involving three-carbon compounds (M00002)
  PRPP biosynthesis, ribose-5P => PRPP (M00005)
  Pentose phosphate pathway, non-oxidative phase, fructose-6P => ribose-5P (M00007)
  Methionine biosynthesis, aspartate => homoserine => methionine (M00017)
  Threonine biosynthesis, aspartate => homoserine => threonine (M00018)
  Isoleucine biosynthesis, threonine => 2-oxobutanoate => isoleucine (M00570)
  Pentose phosphate pathway, archaea, fructose-6P => ribose-5P (M00580)
  Leucine biosynthesis, 2-oxoisovalerate => 2-oxoisocaproate (M00432)
  Arginine biosynthesis, ornithine => arginine (M00844)
